One subsystem of Path2Models BMID000000141426, a genome-scale metabolic model of Shewanella denitrificans (strain OS217 / ATCC BAA-1090 / DSM 15013): 5 reactions and 3 genes.
The model assigns no subsystems; reactions are grouped by the KEGG pathway of their KEGG reaction, so a group may be only a fragment of its pathway. Arrows are two-way because the pipeline did not curate directions.

1. Donor:hydrogen-peroxide oxidoreductase, EC 1.11.1.21, 1.11.1.7
   4-hydroxycinnamyl alcohol <-> p-hydroxyphenyl lignin  (intracellular)
   Genes: Sden_1384
   KEGG R04007

2. Donor:hydrogen-peroxide oxidoreductase, EC 1.11.1.21, 1.11.1.7
   coniferol <-> guaiacyl lignin  (intracellular)
   Genes: Sden_1384
   KEGG R02596

3. Donor:hydrogen-peroxide oxidoreductase, EC 1.11.1.21, 1.11.1.7
   sinapyl alcohol <-> syringal lignin  (intracellular)
   Genes: Sden_1384
   KEGG R03919

4. beta-D-Glucosyl-2-coumarinate glucohydrolase, EC 3.2.1.21
   H2O + cis-beta-D-glucosyl-2-hydroxycinnamate <-> cis-2-coumarate + D-glucopyranose  (intracellular)
   Genes: Sden_2605 or Sden_2607
   KEGG R04998

5. R04999
   H2O + coumarin <-> H(+) + cis-2-coumarate  (intracellular)
   KEGG R04999

Subsystem: Phenylpropanoid biosynthesis